# Nucleotide metabolism - Lawsonia intracellularis PHE/MN1-00
KEGG pathway lip01232
Organism: Lawsonia intracellularis PHE/MN1-00 (Prokaryotes > Bacteria > Thermodesulfobacteriota > Lawsonia)
Genes are placed on KEGG's reference pathway by orthology. The organism may not use every step.
Class: Pathway map

## Deoxyribonucleotide biosynthesis, ADP/GDP/CDP/UDP => dATP/dGTP/dCTP/dUTP (module M00053, complete in this genome)
1. ADP => dADP. dADP + Thioredoxin disulfide + H2O <=> Thioredoxin + ADP (R02017, EC 1.17.4.1). Catalysed by ribonucleoside-diphosphate reductase alpha chain: nrdA (LI0476); ribonucleoside-diphosphate reductase beta chain: nrdB (LI0477).
2. dADP <=> dATP. ATP + dADP <=> ADP + dATP (R01137, EC 2.7.4.6). Catalysed by nucleoside-diphosphate kinase: ndk (LI1121).
3. New starting compound: GDP => dGDP. dGDP + Thioredoxin disulfide + H2O <=> GDP + Thioredoxin (R02019, EC 1.17.4.1). Catalysed by ribonucleoside-diphosphate reductase alpha chain: nrdA; ribonucleoside-diphosphate reductase beta chain: nrdB.
4. dGDP <=> dGTP. ATP + dGDP <=> ADP + dGTP (R01857, EC 2.7.4.6). Catalysed by nucleoside-diphosphate kinase: ndk.
5. New starting compound: CDP => dCDP. dCDP + Thioredoxin disulfide + H2O <=> Thioredoxin + CDP (R02024, EC 1.17.4.1). Catalysed by ribonucleoside-diphosphate reductase alpha chain: nrdA; ribonucleoside-diphosphate reductase beta chain: nrdB.
6. dCDP <=> dCTP. ATP + dCDP <=> ADP + dCTP (R02326, EC 2.7.4.6). Catalysed by nucleoside-diphosphate kinase: ndk.
7. New starting compound: UDP <=> dUDP. dUDP + Thioredoxin disulfide + H2O <=> Thioredoxin + UDP (R02018, EC 1.17.4.1). Catalysed by ribonucleoside-diphosphate reductase alpha chain: nrdA; ribonucleoside-diphosphate reductase beta chain: nrdB.
8. dUDP <=> dUTP. ATP + dUDP <=> ADP + dUTP (R02331, EC 2.7.4.6). Catalysed by nucleoside-diphosphate kinase: ndk.

## Pyrimidine deoxyribonucleotide biosynthesis, UDP => dTTP (module M00938, complete in this genome)
1. UDP <=> dUDP. Reaction R02018 (nrdA, nrdB), as in step 7 of module M00053.
2. dUDP <=> dUTP. Reaction R02331 (ndk), as in step 8 of module M00053.
3. dUTP => dUMP. dUTP + H2O <=> dUMP + Diphosphate (R02100, EC 3.6.1.23). Catalysed by dUTP diphosphatase: dut (LI0088).
4. dUMP => dTMP. 5,10-Methylenetetrahydrofolate + dUMP + NADPH + H+ <=> Tetrahydrofolate + dTMP + NADP+ (R06613, EC 2.1.1.148). Catalysed by thymidylate synthase (FAD): thyA (LI1188).
5. dTMP => dTDP. ATP + dTMP <=> ADP + dTDP (R02094, EC 2.7.4.9). Catalysed by dTMP kinase: tmk (LI0760).
6. dTDP <=> dTTP. ATP + dTDP <=> ADP + dTTP (R02093, EC 2.7.4.6). Catalysed by nucleoside-diphosphate kinase: ndk.

## Guanine ribonucleotide biosynthesis, IMP => GDP,GTP (module M00050, complete in this genome)
1. IMP => Xanthosine 5'-phosphate. IMP + NAD+ + H2O <=> Xanthosine 5'-phosphate + NADH + H+ (R01130, EC 1.1.1.205). Catalysed by IMP dehydrogenase: guaB (LI0591).
2. Xanthosine 5'-phosphate => GMP. ATP + Xanthosine 5'-phosphate + Ammonia <=> AMP + Diphosphate + GMP (R01230, EC 6.3.5.2). Catalysed by GMP synthase (glutamine-hydrolysing): guaA (LI0590). Alternatively: ATP + Xanthosine 5'-phosphate + L-Glutamine + H2O <=> AMP + Diphosphate + GMP + L-Glutamate (R01231, EC 6.3.5.2). Catalysed by GMP synthase (glutamine-hydrolysing): guaA.
3. GMP <=> GDP. ATP + GMP <=> ADP + GDP (R00332, EC 2.7.4.8). Catalysed by guanylate kinase: gmk (LI0310).
4. GDP <=> GTP. ATP + GDP <=> ADP + GTP (R00330, EC 2.7.4.6). Catalysed by nucleoside-diphosphate kinase: ndk.

## Pyrimidine ribonucleotide biosynthesis, UMP => UDP/UTP,CDP/CTP (module M00052, complete in this genome)
1. UMP <=> UDP. ATP + UMP <=> ADP + UDP (R00158, EC 2.7.4.22). Catalysed by uridylate kinase: pyrH (LI0382).
2. UDP <=> UTP. ATP + UDP <=> ADP + UTP (R00156, EC 2.7.4.6). Catalysed by nucleoside-diphosphate kinase: ndk.
3. UTP => CTP. ATP + UTP + Ammonia <=> ADP + Orthophosphate + CTP (R00571, EC 6.3.4.2). Catalysed by CTP synthase: pyrG (LI0451). Alternatively: ATP + UTP + L-Glutamine + H2O <=> ADP + Orthophosphate + CTP + L-Glutamate (R00573, EC 6.3.4.2). Catalysed by CTP synthase: pyrG.
4. CTP <=> CDP. ATP + CDP <=> ADP + CTP (R00570, EC 2.7.4.6). Catalysed by nucleoside-diphosphate kinase: ndk.

## Adenine ribonucleotide biosynthesis, IMP => ADP,ATP (module M00049, complete in this genome)
1. IMP => N6-(1,2-Dicarboxyethyl)-AMP. GTP + IMP + L-Aspartate <=> GDP + Orthophosphate + N6-(1,2-Dicarboxyethyl)-AMP (R01135, EC 6.3.4.4). Catalysed by adenylosuccinate synthase: purA (LI0202).
2. N6-(1,2-Dicarboxyethyl)-AMP => AMP. N6-(1,2-Dicarboxyethyl)-AMP <=> Fumarate + AMP (R01083, EC 4.3.2.2). Catalysed by adenylosuccinate lyase: purB (LI0997).
3. AMP <=> ADP. ATP + AMP <=> 2 ADP (R00127, EC 2.7.4.3). Catalysed by adenylate kinase: LI0317.
4. ADP <=> ATP. ATP + NDP <=> ADP + Nucleoside triphosphate (R00331, EC 2.7.4.6). Catalysed by nucleoside-diphosphate kinase: ndk.

## Adenine ribonucleotide degradation, AMP => Urate (module M00958, partly present)
1. AMP => IMP. Reaction R00181. No gene is listed for this step.
2. IMP => Inosine. IMP + H2O <=> Inosine + Orthophosphate (R01126, EC 3.1.3.5). Catalysed by 5'/3'-nucleotidase: surE (LI0762); 5'-nucleotidase / UDP-sugar diphosphatase: LI1171.
3. From the substrate of step 1: AMP => Adenosine. AMP + H2O <=> Adenosine + Orthophosphate (R00183, EC 3.1.3.5). Catalysed by 5'/3'-nucleotidase: surE; 5'-nucleotidase / UDP-sugar diphosphatase: LI1171.
4. Adenosine => Inosine. Adenosine + H2O <=> Inosine + Ammonia (R01560, EC 3.5.4.4). Catalysed by purine-nucleoside/S-methyl-5'-thioadenosine phosphorylase / adenosine deaminase: LI0769.
5. Inosine <=> Hypoxanthine. Inosine + Orthophosphate <=> Hypoxanthine + alpha-D-Ribose 1-phosphate (R01863, EC 2.4.2.1). Catalysed by purine-nucleoside/S-methyl-5'-thioadenosine phosphorylase / adenosine deaminase: LI0769.
6. Hypoxanthine => Xanthine. Reaction R01768 or R01769. No gene is listed for this step.
7. Xanthine => Urate. Reaction R02103 or R02107. No gene is listed for this step.

## Guanine ribonucleotide degradation, GMP => Urate (module M00959, partly present)
1. GMP => Guanosine. GMP + H2O <=> Guanosine + Orthophosphate (R01227, EC 3.1.3.5). Catalysed by 5'/3'-nucleotidase: surE; 5'-nucleotidase / UDP-sugar diphosphatase: LI1171.
2. Guanosine <=> Guanine. Guanosine + Orthophosphate <=> Guanine + alpha-D-Ribose 1-phosphate (R02147, EC 2.4.2.1). Catalysed by purine-nucleoside/S-methyl-5'-thioadenosine phosphorylase / adenosine deaminase: LI0769.
3. Guanine => Xanthine. Reaction R01676. No gene is listed for this step.
4. Xanthine => Urate. Reaction R02103 or R02107. No gene is listed for this step.

## Further reactions
* dGMP => Deoxyguanosine. dGMP + H2O <=> Deoxyguanosine + Orthophosphate (R01968, EC 3.1.3.5). Catalysed by 5'/3'-nucleotidase: surE; 5'-nucleotidase / UDP-sugar diphosphatase: LI1171.
* dGMP <=> dGDP. ATP + dGMP <=> ADP + dGDP (R02090, EC 2.7.4.8). Catalysed by guanylate kinase: gmk.
* Uracil => UMP. UMP + Diphosphate <=> Uracil + 5-Phospho-alpha-D-ribose 1-diphosphate (R00966, EC 2.4.2.9). Catalysed by pyrimidine operon attenuation protein / uracil phosphoribosyltransferase: upp (LI0015).
* UMP => Uridine. UMP + H2O <=> Uridine + Orthophosphate (R00963, EC 3.1.3.5). Catalysed by 5'/3'-nucleotidase: surE; 5'-nucleotidase / UDP-sugar diphosphatase: LI1171.
* CMP => Cytidine. CMP + H2O <=> Cytidine + Orthophosphate (R00511, EC 3.1.3.5). Catalysed by 5'/3'-nucleotidase: surE; 5'-nucleotidase / UDP-sugar diphosphatase: LI1171.
* CMP <=> CDP. ATP + CMP <=> ADP + CDP (R00512, EC 2.7.4.25). Catalysed by CMP/dCMP kinase: cmk (LI0910).
* dUMP => dUDP. ATP + dUMP <=> ADP + dUDP (R02098, EC 2.7.4.9). Catalysed by dTMP kinase: tmk.
* dUMP => Deoxyuridine. dUMP + H2O <=> Deoxyuridine + Orthophosphate (R02102, EC 3.1.3.5). Catalysed by 5'/3'-nucleotidase: surE; 5'-nucleotidase / UDP-sugar diphosphatase: LI1171.
* dCMP => Deoxycytidine. dCMP + H2O <=> Deoxycytidine + Orthophosphate (R01664, EC 3.1.3.5). Catalysed by 5'/3'-nucleotidase: surE; 5'-nucleotidase / UDP-sugar diphosphatase: LI1171.
* dCMP <=> dCDP. ATP + dCMP <=> ADP + dCDP (R01665, EC 2.7.4.25). Catalysed by CMP/dCMP kinase: cmk.
* dTMP => Thymidine. dTMP + H2O <=> Thymidine + Orthophosphate (R01569, EC 3.1.3.5). Catalysed by 5'/3'-nucleotidase: surE; 5'-nucleotidase / UDP-sugar diphosphatase: LI1171.
* dTTP => dTMP. dTTP + H2O <=> dTMP + Diphosphate (R11323, EC 3.6.1.-). Catalysed by nucleoside triphosphate pyrophosphatase: maf (LI0702).
* Adenosine <=> AMP. ATP + Adenosine <=> ADP + AMP (R00185, EC 2.7.1.20). Catalysed by adenosine kinase: fruK (LI0780).
* Adenosine <=> Adenine. Adenosine + Orthophosphate <=> Adenine + alpha-D-Ribose 1-phosphate (R01561, EC 2.4.2.1). Catalysed by purine-nucleoside/S-methyl-5'-thioadenosine phosphorylase / adenosine deaminase: LI0769.
* Xanthosine 5'-phosphate => Xanthosine. Xanthosine 5'-phosphate + H2O <=> Xanthosine + Orthophosphate (R02719, EC 3.1.3.5). Catalysed by 5'/3'-nucleotidase: surE; 5'-nucleotidase / UDP-sugar diphosphatase: LI1171.
* UTP => UMP. UTP + H2O <=> UMP + Diphosphate (R00662, EC 3.6.1.-). Catalysed by nucleoside triphosphate pyrophosphatase: maf.
* CTP => CMP. CTP + H2O <=> CMP + Diphosphate (R00515, EC 3.6.1.-). Catalysed by nucleoside triphosphate pyrophosphatase: maf.
* XTP => Xanthosine 5'-phosphate. XTP + H2O <=> Xanthosine 5'-phosphate + Diphosphate (R02720, EC 3.6.1.66). Catalysed by XTP/dITP diphosphohydrolase: LI0679.
* dIDP <=> dITP. ATP + dIDP <=> ADP + dITP (R03530, EC 2.7.4.6). Catalysed by nucleoside-diphosphate kinase: ndk.
* dITP => 2'-Deoxyinosine 5'-phosphate. dITP + H2O <=> 2'-Deoxyinosine 5'-phosphate + Diphosphate (R03531, EC 3.6.1.66). Catalysed by XTP/dITP diphosphohydrolase: LI0679.
* 2'-Deoxyinosine 5'-phosphate => Deoxyinosine. 2'-Deoxyinosine 5'-phosphate + H2O <=> Deoxyinosine + Orthophosphate (R12958, EC 3.1.3.5). Catalysed by 5'/3'-nucleotidase: surE; 5'-nucleotidase / UDP-sugar diphosphatase: LI1171.
* IDP <=> ITP. ATP + IDP <=> ADP + ITP (R00722, EC 2.7.4.6). Catalysed by nucleoside-diphosphate kinase: ndk.
* dAMP <=> dADP. ATP + dAMP <=> ADP + dADP (R01547, EC 2.7.4.3). Catalysed by adenylate kinase: LI0317.
* dAMP => Deoxyadenosine. dAMP + H2O <=> Deoxyadenosine + Orthophosphate (R02088, EC 3.1.3.5). Catalysed by 5'/3'-nucleotidase: surE; 5'-nucleotidase / UDP-sugar diphosphatase: LI1171.

## Modules complete in this genome
* Adenine ribonucleotide biosynthesis, IMP => ADP,ATP (M00049)
* Guanine ribonucleotide biosynthesis, IMP => GDP,GTP (M00050)
* Pyrimidine ribonucleotide biosynthesis, UMP => UDP/UTP,CDP/CTP (M00052)
* Deoxyribonucleotide biosynthesis, ADP/GDP/CDP/UDP => dATP/dGTP/dCTP/dUTP (M00053)
* Pyrimidine deoxyribonucleotide biosynthesis, UDP => dTTP (M00938)
